Pathway: Metabolic pathways - Victivallales bacterium CCUG 44730 (part 4 of 6)
KEGG pathway vbc01100
Organism: Victivallales bacterium CCUG 44730 (Prokaryotes > Bacteria > Lentisphaerota > unclassified Victivallales)
Projected from a reference pathway through KEGG orthologs, so not all of it need apply to this organism.

Lipoic acid biosynthesis, plants and bacteria, octanoyl-ACP => dihydrolipoyl-E2/H (module M00881, partly present):
(3) From the substrate of step 1: Octanoyl-[acp] <=> [Glycine cleavage system H]-N6-octanoyl-L-lysine. Octanoyl-[acp] + Glycine cleavage system H <=> [Glycine cleavage system H]-N6-octanoyl-L-lysine + Acyl-carrier protein (R12428, EC 2.3.1.181). Catalysed by lipoyl(octanoyl) transferase: C5Q97_00910.
(4) [Glycine cleavage system H]-N6-octanoyl-L-lysine <=> Dihydrolipoylprotein. [Glycine cleavage system H]-N6-octanoyl-L-lysine + [Fe-S] cluster scaffold protein carrying a [4Fe-4S]2+ cluster + 2 S-Adenosyl-L-methionine + 2 Reduced [2Fe-2S] ferredoxin + 8 H+ <=> Dihydrolipoylprotein + [Fe-S] cluster scaffold protein + 2 Hydrogen sulfide + 4 Fe2+ + 2 L-Methionine + 2 5'-Deoxyadenosine + 2 Oxidized [2Fe-2S] ferredoxin (R12424, EC 2.8.1.8). Catalysed by lipoyl synthase: lipA.

Pyrimidine deoxyribonucleotide biosynthesis, UDP => dTTP (module M00938, partly present):
(1) UDP <=> dUDP. Reaction R02018. No gene is listed for this step.
(2) dUDP <=> dUTP. Reaction R02331. No gene is listed for this step.
(3) dUTP <=> dUMP. dUTP + H2O <=> dUMP + Diphosphate (R02100, EC 3.6.1.23). Catalysed by dUTP diphosphatase: C5Q97_03690.
(4) dUMP <=> dTMP. 5,10-Methylenetetrahydrofolate + dUMP + NADPH + H+ <=> Tetrahydrofolate + dTMP + NADP+ (R06613, EC 2.1.1.148). Catalysed by thymidylate synthase (FAD): thyX (C5Q97_12070).
(5) dTMP <=> dTDP. ATP + dTMP <=> ADP + dTDP (R02094, EC 2.7.4.9). Catalysed by dTMP kinase: C5Q97_16940.
(6) dTDP <=> dTTP. Reaction R02093. No gene is listed for this step.

Thiamine salvage pathway, HMP/HET => TMP (module M00899, partly present):
(1) 5-(2-Hydroxyethyl)-4-methylthiazole <=> 4-Methyl-5-(2-phosphooxyethyl)thiazole. Reaction R04448. No gene is listed for this step.
(2) New starting compound: 4-Amino-5-hydroxymethyl-2-methylpyrimidine <=> 4-Amino-2-methyl-5-(phosphooxymethyl)pyrimidine. ATP + 4-Amino-5-hydroxymethyl-2-methylpyrimidine <=> ADP + 4-Amino-2-methyl-5-(phosphooxymethyl)pyrimidine (R03471, EC 2.7.1.49). Catalysed by hydroxymethylpyrimidine/phosphomethylpyrimidine kinase: thiD.
(3) 4-Amino-2-methyl-5-(phosphooxymethyl)pyrimidine <=> 4-Amino-5-hydroxymethyl-2-methylpyrimidine diphosphate. Reaction R04509 (thiD), as in step 7 of module M00127.
(4) 4-Amino-5-hydroxymethyl-2-methylpyrimidine diphosphate + 4-Methyl-5-(2-phosphooxyethyl)thiazole <=> Thiamin monophosphate. 4-Amino-5-hydroxymethyl-2-methylpyrimidine diphosphate + 4-Methyl-5-(2-phosphooxyethyl)thiazole <=> Diphosphate + Thiamin monophosphate (R03223, EC 2.5.1.3). Catalysed by thiamine-phosphate pyrophosphorylase: thiE.

Serine biosynthesis, glycerate-3P => serine (module M00020, partly present):
(1) 3-Phospho-D-glycerate <=> 3-Phosphonooxypyruvate. 3-Phospho-D-glycerate + NAD+ <=> 3-Phosphonooxypyruvate + NADH + H+ (R01513, EC 1.1.1.95). Catalysed by D-3-phosphoglycerate dehydrogenase / 2-oxoglutarate reductase: C5Q97_03675.
(2) 3-Phosphonooxypyruvate <=> O-Phospho-L-serine. O-Phospho-L-serine + 2-Oxoglutarate <=> 3-Phosphonooxypyruvate + L-Glutamate (R04173, EC 2.6.1.52). Catalysed by phosphoserine aminotransferase: C5Q97_21120.
(3) O-Phospho-L-serine <=> L-Serine. Reaction R00582. No gene is listed for this step.

GDP-DDmanHep biosynthesis, sedoheptulose-7P => GDP-DDmanHep (module M01028, partly present):
(1) Sedoheptulose 7-phosphate <=> D-glycero-alpha-D-manno-Heptose 7-phosphate (R09769, EC 5.3.1.28). Catalysed by D-sedoheptulose 7-phosphate isomerase: C5Q97_12105.
(2) D-glycero-alpha-D-manno-Heptose 7-phosphate <=> D-glycero-alpha-D-manno-Heptose 1,7-bisphosphate. Reaction R09770. No gene is listed for this step.
(3) D-glycero-alpha-D-manno-Heptose 1,7-bisphosphate <=> D-glycero-alpha-D-manno-Heptose 1-phosphate. D-glycero-alpha-D-manno-Heptose 1,7-bisphosphate + H2O <=> D-glycero-alpha-D-manno-Heptose 1-phosphate + Orthophosphate (R09771, EC 3.1.3.83). Catalysed by D-glycero-D-manno-heptose 1,7-bisphosphate phosphatase: C5Q97_14500.
(4) D-glycero-alpha-D-manno-Heptose 1-phosphate <=> GDP-D-glycero-alpha-D-manno-heptose. Reaction R09772. No gene is listed for this step.

Further reactions:
  Acetoacetyl-[acp] <=> (3R)-3-Hydroxybutanoyl-[acyl-carrier protein]. (3R)-3-Hydroxybutanoyl-[acyl-carrier protein] + NADP+ <=> Acetoacetyl-[acp] + NADPH + H+ (R04533, EC 1.1.1.100). Catalysed by 3-oxoacyl-[acyl-carrier protein] reductase: C5Q97_03820, C5Q97_04050, C5Q97_04600, C5Q97_07520, C5Q97_11750, C5Q97_15365.
  But-2-enoyl-[acyl-carrier protein] <=> Butyryl-[acp]. Butyryl-[acp] + NAD+ <=> But-2-enoyl-[acyl-carrier protein] + NADH + H+ (R04429, EC 1.3.1.9). Catalysed by enoyl-[acyl-carrier protein] reductase II: C5Q97_19930.
  Butyryl-[acp] + Malonyl-[acyl-carrier protein] <=> 3-Oxohexanoyl-[acp]. Butyryl-[acp] + Malonyl-[acyl-carrier protein] <=> 3-Oxohexanoyl-[acp] + CO2 + Acyl-carrier protein (R04952, EC 2.3.1.179, 2.3.1.41). Catalysed by 3-oxoacyl-[acyl-carrier-protein] synthase I: C5Q97_00370; 3-oxoacyl-[acyl-carrier-protein] synthase II: fabF.
  3-Oxohexanoyl-[acp] <=> (3R)-3-Hydroxyhexanoyl-[acyl-carrier protein]. (3R)-3-Hydroxyhexanoyl-[acyl-carrier protein] + NADP+ <=> 3-Oxohexanoyl-[acp] + NADPH + H+ (R04953, EC 1.1.1.100). Catalysed by 3-oxoacyl-[acyl-carrier protein] reductase: C5Q97_03820, C5Q97_04050, C5Q97_04600, C5Q97_07520, C5Q97_11750, C5Q97_15365.
  trans-Hex-2-enoyl-[acp] <=> Hexanoyl-[acp]. Hexanoyl-[acp] + NAD+ <=> trans-Hex-2-enoyl-[acp] + NADH + H+ (R04955, EC 1.3.1.9). Catalysed by enoyl-[acyl-carrier protein] reductase II: C5Q97_19930.
  Hexanoyl-[acp] + Malonyl-[acyl-carrier protein] <=> 3-Oxooctanoyl-[acp]. Hexanoyl-[acp] + Malonyl-[acyl-carrier protein] <=> 3-Oxooctanoyl-[acp] + CO2 + Acyl-carrier protein (R04957, EC 2.3.1.179, 2.3.1.41). Catalysed by 3-oxoacyl-[acyl-carrier-protein] synthase I: C5Q97_00370; 3-oxoacyl-[acyl-carrier-protein] synthase II: fabF.
  3-Oxooctanoyl-[acp] <=> (3R)-3-Hydroxyoctanoyl-[acyl-carrier protein]. (3R)-3-Hydroxyoctanoyl-[acyl-carrier protein] + NADP+ <=> 3-Oxooctanoyl-[acp] + NADPH + H+ (R04536, EC 1.1.1.100). Catalysed by 3-oxoacyl-[acyl-carrier protein] reductase: C5Q97_03820, C5Q97_04050, C5Q97_04600, C5Q97_07520, C5Q97_11750, C5Q97_15365.
  trans-Oct-2-enoyl-[acp] <=> Octanoyl-[acp]. Octanoyl-[acp] + NAD+ <=> trans-Oct-2-enoyl-[acp] + NADH + H+ (R04958, EC 1.3.1.9). Catalysed by enoyl-[acyl-carrier protein] reductase II: C5Q97_19930.
  Octanoyl-[acp] + Malonyl-[acyl-carrier protein] <=> 3-Oxodecanoyl-[acp]. Octanoyl-[acp] + Malonyl-[acyl-carrier protein] <=> 3-Oxodecanoyl-[acp] + CO2 + Acyl-carrier protein (R04960, EC 2.3.1.179, 2.3.1.41). Catalysed by 3-oxoacyl-[acyl-carrier-protein] synthase I: C5Q97_00370; 3-oxoacyl-[acyl-carrier-protein] synthase II: fabF.
  3-Oxodecanoyl-[acp] <=> (3R)-3-Hydroxydecanoyl-[acyl-carrier protein]. (3R)-3-Hydroxydecanoyl-[acyl-carrier protein] + NADP+ <=> 3-Oxodecanoyl-[acp] + NADPH (R04534, EC 1.1.1.100). Catalysed by 3-oxoacyl-[acyl-carrier protein] reductase: C5Q97_03820, C5Q97_04050, C5Q97_04600, C5Q97_07520, C5Q97_11750, C5Q97_15365.
  trans-Dec-2-enoyl-[acp] <=> Decanoyl-[acp]. Decanoyl-[acp] + NAD+ <=> trans-Dec-2-enoyl-[acp] + NADH + H+ (R04961, EC 1.3.1.9). Catalysed by enoyl-[acyl-carrier protein] reductase II: C5Q97_19930.
  Decanoyl-[acp] + Malonyl-[acyl-carrier protein] <=> 3-Oxododecanoyl-[acp]. Decanoyl-[acp] + Malonyl-[acyl-carrier protein] <=> 3-Oxododecanoyl-[acp] + CO2 + Acyl-carrier protein (R04963, EC 2.3.1.179, 2.3.1.41). Catalysed by 3-oxoacyl-[acyl-carrier-protein] synthase I: C5Q97_00370; 3-oxoacyl-[acyl-carrier-protein] synthase II: fabF.
  3-Oxododecanoyl-[acp] <=> (3R)-3-Hydroxydodecanoyl-[acyl-carrier protein]. (3R)-3-Hydroxydodecanoyl-[acyl-carrier protein] + NADP+ <=> 3-Oxododecanoyl-[acp] + NADPH + H+ (R04964, EC 1.1.1.100). Catalysed by 3-oxoacyl-[acyl-carrier protein] reductase: C5Q97_03820, C5Q97_04050, C5Q97_04600, C5Q97_07520, C5Q97_11750, C5Q97_15365.
  trans-Dodec-2-enoyl-[acp] <=> Dodecanoyl-[acyl-carrier protein]. Dodecanoyl-[acyl-carrier protein] + NAD+ <=> trans-Dodec-2-enoyl-[acp] + NADH + H+ (R04724, EC 1.3.1.9). Catalysed by enoyl-[acyl-carrier protein] reductase II: C5Q97_19930.
  Dodecanoyl-[acyl-carrier protein] + Malonyl-[acyl-carrier protein] <=> 3-Oxotetradecanoyl-[acp]. Dodecanoyl-[acyl-carrier protein] + Malonyl-[acyl-carrier protein] <=> 3-Oxotetradecanoyl-[acp] + CO2 + Acyl-carrier protein (R04726, EC 2.3.1.179, 2.3.1.41). Catalysed by 3-oxoacyl-[acyl-carrier-protein] synthase I: C5Q97_00370; 3-oxoacyl-[acyl-carrier-protein] synthase II: fabF.
  3-Oxotetradecanoyl-[acp] <=> (3R)-3-Hydroxytetradecanoyl-[acyl-carrier protein]. (3R)-3-Hydroxytetradecanoyl-[acyl-carrier protein] + NADP+ <=> 3-Oxotetradecanoyl-[acp] + NADPH + H+ (R04566, EC 1.1.1.100). Catalysed by 3-oxoacyl-[acyl-carrier protein] reductase: C5Q97_03820, C5Q97_04050, C5Q97_04600, C5Q97_07520, C5Q97_11750, C5Q97_15365.
  trans-Tetradec-2-enoyl-[acp] <=> Tetradecanoyl-[acp]. Tetradecanoyl-[acp] + NAD+ <=> trans-Tetradec-2-enoyl-[acp] + NADH + H+ (R04966, EC 1.3.1.9). Catalysed by enoyl-[acyl-carrier protein] reductase II: C5Q97_19930.
  Tetradecanoyl-[acp] + Malonyl-[acyl-carrier protein] <=> 3-Oxohexadecanoyl-[acp]. Tetradecanoyl-[acp] + Malonyl-[acyl-carrier protein] <=> 3-Oxohexadecanoyl-[acp] + CO2 + Acyl-carrier protein (R04968, EC 2.3.1.179, 2.3.1.41). Catalysed by 3-oxoacyl-[acyl-carrier-protein] synthase I: C5Q97_00370; 3-oxoacyl-[acyl-carrier-protein] synthase II: fabF.
  3-Oxohexadecanoyl-[acp] <=> (3R)-3-Hydroxypalmitoyl-[acyl-carrier protein]. (3R)-3-Hydroxypalmitoyl-[acyl-carrier protein] + NADP+ <=> 3-Oxohexadecanoyl-[acp] + NADPH + H+ (R04543, EC 1.1.1.100). Catalysed by 3-oxoacyl-[acyl-carrier protein] reductase: C5Q97_03820, C5Q97_04050, C5Q97_04600, C5Q97_07520, C5Q97_11750, C5Q97_15365.
  trans-Hexadec-2-enoyl-[acp] <=> Hexadecanoyl-[acp]. Hexadecanoyl-[acp] + NAD+ <=> trans-Hexadec-2-enoyl-[acp] + NADH + H+ (R04969, EC 1.3.1.9). Catalysed by enoyl-[acyl-carrier protein] reductase II: C5Q97_19930.
  Fumarate <=> (S)-Malate. (S)-Malate <=> Fumarate + H2O (R01082, EC 4.2.1.2). Catalysed by fumarate hydratase subunit alpha: C5Q97_01060; fumarate hydratase subunit beta: C5Q97_01065.
  4-Hydroxy-2-oxopentanoate <=> Pyruvate + Acetaldehyde. Acetaldehyde + Pyruvate <=> 4-Hydroxy-2-oxopentanoate (R00750, EC 4.1.3.39). Catalysed by 4-hydroxy 2-oxovalerate aldolase: C5Q97_10275.
  Acetaldehyde <=> Acetyl-CoA. Acetaldehyde + CoA + NAD+ <=> Acetyl-CoA + NADH + H+ (R00228, EC 1.2.1.10). Catalysed by acetaldehyde dehydrogenase / alcohol dehydrogenase: C5Q97_20200.
  Dolichyl phosphate <=> Dolichyl beta-D-glucosyl phosphate. UDP-glucose + Dolichyl phosphate <=> UDP + Dolichyl beta-D-glucosyl phosphate (R01005, EC 2.4.1.117). Catalysed by dolichyl-phosphate beta-glucosyltransferase: C5Q97_19495.
  Pyruvate <=> Oxaloacetate. ATP + Pyruvate + HCO3- <=> ADP + Orthophosphate + Oxaloacetate (R00344, EC 6.4.1.1). Catalysed by pyruvate carboxylase subunit B: C5Q97_04910, C5Q97_07770.
  2-Oxoglutarate <=> L-Glutamate. L-Glutamate + NADP+ + H2O <=> 2-Oxoglutarate + Ammonia + NADPH + H+ (R00248, EC 1.4.1.13, 1.4.1.4). Catalysed by glutamate dehydrogenase (NADP+): C5Q97_09030; glutamate synthase (NADPH) large chain: C5Q97_19875; glutamate synthase (NADPH) small chain: C5Q97_19880.
  D-Erythrose 4-phosphate + Glycerone phosphate <=> Sedoheptulose 1,7-bisphosphate. Sedoheptulose 1,7-bisphosphate <=> Glycerone phosphate + D-Erythrose 4-phosphate (R01829, EC 4.1.2.13). Catalysed by fructose-bisphosphate aldolase, class II: C5Q97_07540, fba, kbaY.
  Precorrin 2 <=> Precorrin 3A. S-Adenosyl-L-methionine + Precorrin 2 <=> S-Adenosyl-L-homocysteine + Precorrin 3A + H+ (R03948, EC 2.1.1.130). Catalysed by precorrin-2/cobalt-factor-2 C20-methyltransferase: cobI.
  Precorrin 3B <=> Precorrin 4. S-Adenosyl-L-methionine + Precorrin 3B <=> S-Adenosyl-L-homocysteine + Precorrin 4 (R05180, EC 2.1.1.131). Catalysed by precorrin-3B C17-methyltransferase / cobalt-factor III methyltransferase: cobJ.
  Precorrin 6Y <=> Precorrin 8X. 2 S-Adenosyl-L-methionine + Precorrin 6Y <=> 2 S-Adenosyl-L-homocysteine + Precorrin 8X + CO2 (R05149, EC 2.1.1.132). Catalysed by precorrin-6B C5,15-methyltransferase / cobalt-precorrin-6B C5,C15-methyltransferase: C5Q97_14635.
  Precorrin 8X <=> Hydrogenobyrinate (R05177, EC 5.4.99.61). Catalysed by precorrin-8X/cobalt-precorrin-8 methylmutase: C5Q97_14625.
  Hydrogenobyrinate <=> Hydrogenobyrinate a,c diamide. Hydrogenobyrinate + 2 L-Glutamine + 2 ATP + 2 H2O <=> Hydrogenobyrinate a,c diamide + 2 Orthophosphate + 2 L-Glutamate + 2 ADP (R05224, EC 6.3.5.9). Catalysed by cobyrinic acid a,c-diamide synthase: C5Q97_14650.
  Hydrogenobyrinate a,c diamide <=> Cob(II)yrinate a,c diamide. Hydrogenobyrinate a,c diamide + Cobalt ion + ATP + H2O <=> Cob(II)yrinate a,c diamide + Orthophosphate + ADP + H+ (R05227, EC 6.6.1.2). Catalysed by cobaltochelatase CobN: C5Q97_06100.
  D-Glycerate <=> 2-Phospho-D-glycerate. D-Glycerate + ATP <=> 2-Phospho-D-glycerate + ADP (R08572, EC 2.7.1.165). Catalysed by glycerate 2-kinase: C5Q97_19615.
  L-Glutamate <=> L-Glutamyl-tRNA(Glu). tRNA(Glu) + L-Glutamate + ATP <=> L-Glutamyl-tRNA(Glu) + Diphosphate + AMP (R05578, EC 6.1.1.17). Catalysed by glutamyl-tRNA synthetase: C5Q97_06390, C5Q97_15455.
  Uroporphyrinogen III <=> Coproporphyrinogen III. Uroporphyrinogen III <=> Coproporphyrinogen III + 4 CO2 (R03197, EC 4.1.1.37). Catalysed by uroporphyrinogen decarboxylase: C5Q97_00680, C5Q97_03565, C5Q97_09280, C5Q97_10850, C5Q97_15075, C5Q97_15235.
  2-Phosphoglycolate <=> Glycolate. 2-Phosphoglycolate + H2O <=> Glycolate + Orthophosphate (R01334, EC 3.1.3.18). Catalysed by phosphoglycolate phosphatase: C5Q97_00400.
  D-Ribulose 1-phosphate <=> Glycerone phosphate. D-Ribulose 1-phosphate <=> Glycerone phosphate + Glycolaldehyde (R12696, EC 4.1.2.17). Catalysed by L-fuculose-phosphate aldolase: C5Q97_05130.
  beta-D-Glucuronoside <=> D-Glucuronate. H2O + beta-D-Glucuronoside <=> D-Glucuronate + Alcohol (R01478, EC 3.2.1.31). Catalysed by beta-glucuronidase: C5Q97_18465, C5Q97_21415.
  Xylitol <=> D-Xylulose. Xylitol + NAD+ <=> D-Xylulose + NADH + H+ (R01896, EC 1.1.1.14). Catalysed by L-iditol 2-dehydrogenase: C5Q97_08425.
  D-Xylulose <=> D-Xylulose 5-phosphate. ATP + D-Xylulose <=> ADP + D-Xylulose 5-phosphate (R01639, EC 2.7.1.17). Catalysed by xylulokinase: C5Q97_19555, xylB (C5Q97_21245).
  N-Succinyl-2-L-amino-6-oxoheptanedioate <=> N-Succinyl-LL-2,6-diaminoheptanedioate. N-Succinyl-LL-2,6-diaminoheptanedioate + 2-Oxoglutarate <=> N-Succinyl-2-L-amino-6-oxoheptanedioate + L-Glutamate (R04475, EC 2.6.1.17). Catalysed by acetylornithine/N-succinyldiaminopimelate aminotransferase: C5Q97_08985.
  (GlcA)2 (GlcNAc)2 (S)2 <=> (GlcA)2 (GlcNAc)1 (S)2. G13038 + H2O <=> G13039 + N-Acetyl-D-glucosamine (R07816, EC 3.2.1.50). Catalysed by alpha-N-acetylglucosaminidase: C5Q97_08640.
  (GlcA)2 (GlcNAc)1 (S)1 <=> (GlcA)1 (GlcNAc)1 (S)1. G13040 + H2O <=> G09660 + D-Glucuronate (R07818, EC 3.2.1.31). Catalysed by beta-glucuronidase: C5Q97_18465, C5Q97_21415.
  Phenylacetic acid <=> Phenylacetyl-CoA. ATP + Phenylacetic acid + CoA <=> AMP + Diphosphate + Phenylacetyl-CoA (R02539, EC 6.2.1.30). Catalysed by phenylacetate-CoA ligase: C5Q97_00420, C5Q97_17340.
  L-Formylkynurenine <=> L-Kynurenine. L-Formylkynurenine + H2O <=> Formate + L-Kynurenine (R01959, EC 3.5.1.9). Catalysed by arylformamidase: C5Q97_20570.
  L-Leucine <=> 4-Methyl-2-oxopentanoate. L-Leucine + 2-Oxoglutarate <=> 4-Methyl-2-oxopentanoate + L-Glutamate (R01090, EC 2.6.1.42). Catalysed by branched-chain amino acid aminotransferase: C5Q97_11440.
  4-Methyl-2-oxopentanoate + Thiamin diphosphate <=> 3-Methyl-1-hydroxybutyl-ThPP + CO2 (R07601, EC 1.2.4.4). Catalysed by 2-oxoisovalerate dehydrogenase E1 component: C5Q97_16325.
  3-Methyl-1-hydroxybutyl-ThPP + Enzyme N6-(lipoyl)lysine <=> [Dihydrolipoyllysine-residue (2-methylpropanoyl)transferase] S-(3-methylbutanoyl)dihydrolipoyllysine + Thiamin diphosphate (R07602, EC 1.2.4.4). Catalysed by 2-oxoisovalerate dehydrogenase E1 component: C5Q97_16325.
  Oxaloacetate <=> L-Aspartate. L-Aspartate + 2-Oxoglutarate <=> Oxaloacetate + L-Glutamate (R00355, EC 2.6.1.1). Catalysed by aspartate aminotransferase: C5Q97_06725; aspartate aminotransferase: C5Q97_07415.
  Anthraniloyl-CoA <=> 2-Methylquinolin-4-ol. Anthraniloyl-CoA + 2 Malonyl-CoA <=> 2-Methylquinolin-4-ol + 3 CO2 + 3 CoA (R12049, EC 2.3.1.-). Catalysed by acyl carrier protein: C5Q97_15370.
  Indoleglycerol phosphate <=> Indole. Indoleglycerol phosphate <=> Indole + D-Glyceraldehyde 3-phosphate (R02340, EC 4.2.1.20). Catalysed by tryptophan synthase alpha chain: C5Q97_20980; tryptophan synthase beta chain: trpB; tryptophan synthase beta chain: trpB.
  L-2-Amino-6-oxoheptanedioate <=> meso-2,6-Diaminoheptanedioate. meso-2,6-Diaminoheptanedioate + NADP+ + H2O <=> L-2-Amino-6-oxoheptanedioate + Ammonia + NADPH + H+ (R02755, EC 1.4.1.16). Catalysed by diaminopimelate dehydrogenase: C5Q97_19590.
  Acetate <=> Acetyl-CoA. ATP + Acetate + CoA <=> AMP + Diphosphate + Acetyl-CoA (R00235, EC 6.2.1.1). Catalysed by acetyl-CoA synthetase: C5Q97_19595.
  5,10-Methylenetetrahydrofolate <=> 5-Methyltetrahydrofolate. 5-Methyltetrahydrofolate + NAD+ <=> 5,10-Methylenetetrahydrofolate + NADH + H+ (R07168, EC 1.5.1.54). Catalysed by methylenetetrahydrofolate reductase (NADH): C5Q97_18085; methionine synthase / methylenetetrahydrofolate reductase (NADH): C5Q97_21050.
  4-Phospho-D-erythronate <=> 2-Oxo-3-hydroxy-4-phosphobutanoate. 4-Phospho-D-erythronate + NAD+ <=> 2-Oxo-3-hydroxy-4-phosphobutanoate + NADH + H+ (R04210, EC 1.1.1.290). Catalysed by erythronate-4-phosphate dehydrogenase: C5Q97_12350.
  2-Oxo-3-hydroxy-4-phosphobutanoate <=> O-Phospho-4-hydroxy-L-threonine. O-Phospho-4-hydroxy-L-threonine + 2-Oxoglutarate <=> 2-Oxo-3-hydroxy-4-phosphobutanoate + L-Glutamate (R05085, EC 2.6.1.52). Catalysed by phosphoserine aminotransferase: C5Q97_21120.
  3-Amino-2-oxopropyl phosphate <=> Pyridoxine phosphate. 3-Amino-2-oxopropyl phosphate + 1-Deoxy-D-xylulose 5-phosphate <=> Pyridoxine phosphate + Orthophosphate + 2 H2O (R05838, EC 2.6.99.2). Catalysed by pyridoxine 5-phosphate synthase: C5Q97_11530.
  Thiamin monophosphate <=> Thiamine. Thiamin monophosphate + H2O <=> Thiamine + Orthophosphate (R02135, EC 3.1.3.1). Catalysed by alkaline phosphatase: C5Q97_05120, C5Q97_11795, C5Q97_15055.
  2-trans,6-trans-Farnesal <=> Farnesoic acid. 2-trans,6-trans-Farnesal + NAD+ + H2O <=> Farnesoic acid + NADH + H+ (R08146, EC 1.2.1.3). Catalysed by aldehyde dehydrogenase (NAD+): C5Q97_16295.
  (Gal)1 (GlcNAc)2 (S)1 <=> (Gal)1 (GlcNAc)1 (S)1. G13074 + H2O <=> G01391 + N-Acetyl-D-glucosamine (R07809, EC 3.2.1.52). Catalysed by hexosaminidase: C5Q97_07575, C5Q97_08880.
  (Gal)1 (GlcNAc)2 (S)2 <=> (Gal)1 (GlcNAc)1 (S)1. G13073 + H2O <=> G01391 + N-Acetyl-D-glucosamine 6-sulfate (R07810, EC 3.2.1.52). Catalysed by hexosaminidase: C5Q97_07575, C5Q97_08880.
  S-Adenosyl-L-methionine <=> S-Adenosyl-L-homocysteine (R10404, EC 2.1.1.-). Catalysed by putative AdoMet-dependent methyltransferase: C5Q97_02115.
  7,8-Dihydroneopterin 3'-triphosphate <=> 6-Pyruvoyltetrahydropterin. 7,8-Dihydroneopterin 3'-triphosphate <=> 6-Pyruvoyltetrahydropterin + Triphosphate (R04286, EC 4.2.3.12). Catalysed by 6-pyruvoyltetrahydropterin/6-carboxytetrahydropterin synthase: queD.
  Ammonia <=> L-Glutamine. ATP + L-Glutamate + Ammonia <=> ADP + Orthophosphate + L-Glutamine (R00253, EC 6.3.1.2). Catalysed by glutamine synthetase: C5Q97_14250, C5Q97_19870.
  O-Phospho-L-homoserine <=> L-Threonine. O-Phospho-L-homoserine + H2O <=> L-Threonine + Orthophosphate (R01466, EC 4.2.3.1). Catalysed by threonine synthase: C5Q97_14305.
  L-Ribulose 5-phosphate <=> D-Xylulose 5-phosphate (R05850, EC 5.1.3.4). Catalysed by L-ribulose-5-phosphate 4-epimerase: araD (C5Q97_00490).
  3-Aminopropanal <=> beta-Alanine. 3-Aminopropanal + NAD+ + H2O <=> beta-Alanine + NADH + H+ (R00904, EC 1.2.1.3). Catalysed by aldehyde dehydrogenase (NAD+): C5Q97_16295.
  8-Amino-7-(carboxyamino)nonanoate <=> Dethiobiotin. 8-Amino-7-(carboxyamino)nonanoate + ATP <=> Dethiobiotin + ADP + Orthophosphate (R12934, EC 6.3.3.3). Catalysed by dethiobiotin synthetase: C5Q97_15770.
  L-Glutamate + L-Cysteine <=> gamma-L-Glutamyl-L-cysteine. ATP + L-Glutamate + L-Cysteine <=> ADP + Orthophosphate + gamma-L-Glutamyl-L-cysteine (R00894, EC 6.3.2.2). Catalysed by glutamate---cysteine ligase: C5Q97_02225.
  Decaprenol phosphate + UDP-N-acetyl-D-glucosamine <=> GlcNAc-pyrophosphoryldecaprenol. UDP-N-acetyl-D-glucosamine + Decaprenol phosphate <=> UMP + GlcNAc-pyrophosphoryldecaprenol (R12075, EC 2.7.8.35). Catalysed by UDP-GlcNAc:undecaprenyl-phosphate/decaprenyl-phosphate GlcNAc-1-phosphate transferase: C5Q97_10030, C5Q97_12960, C5Q97_15600, C5Q97_16920.
  N-Acetyl-alpha-D-galactosamine 1-phosphate <=> UDP-N-acetyl-D-galactosamine. UTP + N-Acetyl-alpha-D-galactosamine 1-phosphate <=> Diphosphate + UDP-N-acetyl-D-galactosamine (R10183, EC 2.7.7.83). Catalysed by UDP-N-acetylglucosamine/UDP-N-acetylgalactosamine diphosphorylase: C5Q97_14525.
  1D-myo-Inositol 3-phosphate <=> myo-Inositol. 1D-myo-Inositol 3-phosphate + H2O <=> myo-Inositol + Orthophosphate (R01187, EC 3.1.3.25). Catalysed by myo-inositol-1(or 4)-monophosphatase: C5Q97_05350, C5Q97_05660, C5Q97_21105.
  N4-Acetylaminobutanal <=> 4-Acetamidobutanoate. N4-Acetylaminobutanal + NAD+ + H2O <=> 4-Acetamidobutanoate + NADH + H+ (R05050, EC 1.2.1.3). Catalysed by aldehyde dehydrogenase (NAD+): C5Q97_16295.
  Serotonin <=> N-Acetylserotonin. Acetyl-CoA + Serotonin <=> CoA + N-Acetylserotonin (R02911, EC 2.3.1.87). Catalysed by aralkylamine N-acetyltransferase: C5Q97_12290.
  Sulfite <=> Hydrogen sulfide. Hydrogen sulfide + 6 Oxidized ferredoxin + 3 H2O <=> Sulfite + 6 Reduced ferredoxin + 6 H+ (R00859, EC 1.8.7.1). Catalysed by sulfite reductase (ferredoxin): C5Q97_00625.
  1-Acyl-sn-glycerol 3-phosphate <=> Phosphatidate. Phosphatidate + CoA <=> 1-Acyl-sn-glycerol 3-phosphate + Acyl-CoA (R02241, EC 2.3.1.51). Catalysed by 1-acyl-sn-glycerol-3-phosphate acyltransferase: C5Q97_07395, C5Q97_08925.
  2,5-Dioxopentanoate <=> 2-Oxoglutarate. 2,5-Dioxopentanoate + NADP+ + H2O <=> 2-Oxoglutarate + NADPH + H+ (R00264, EC 1.2.1.3). Catalysed by aldehyde dehydrogenase (NAD+): C5Q97_16295.
  (S)-1-Pyrroline-5-carboxylate <=> L-Proline. L-Proline + NAD+ <=> (S)-1-Pyrroline-5-carboxylate + NADH + H+ (R01248, EC 1.5.1.2). Catalysed by pyrroline-5-carboxylate reductase: proC.
  Prephenate <=> Phenylpyruvate. Prephenate <=> Phenylpyruvate + H2O + CO2 (R01373, EC 4.2.1.51). Catalysed by chorismate mutase / prephenate dehydratase: C5Q97_07315.
  Phenylpyruvate <=> L-Phenylalanine. L-Phenylalanine + 2-Oxoglutarate <=> Phenylpyruvate + L-Glutamate (R00694, EC 2.6.1.1, 2.6.1.9). Catalysed by aspartate aminotransferase: C5Q97_06725; histidinol-phosphate aminotransferase: C5Q97_14045; aspartate aminotransferase: C5Q97_07415.
  L-Arogenate <=> L-Phenylalanine. L-Arogenate <=> L-Phenylalanine + H2O + CO2 (R00691, EC 4.2.1.51). Catalysed by chorismate mutase / prephenate dehydratase: C5Q97_07315.
  UDP-glucuronate <=> UDP-D-xylose. UDP-glucuronate <=> UDP-D-xylose + CO2 (R01384, EC 4.1.1.35). Catalysed by UDP-glucuronate decarboxylase: C5Q97_01395, C5Q97_10300, C5Q97_18405.
  D-Glucuronate <=> D-Glucuronate 1-phosphate. ATP + D-Glucuronate <=> ADP + D-Glucuronate 1-phosphate (R01476, EC 2.7.1.43). Catalysed by glucuronokinase: C5Q97_20050.
  L-Ornithine <=> Putrescine. L-Ornithine <=> Putrescine + CO2 (R00670, EC 4.1.1.17). Catalysed by ornithine decarboxylase: C5Q97_14940.
  Starch <=> D-Glucose 1-phosphate. Starch + Orthophosphate <=> Amylose + D-Glucose 1-phosphate (R02111, EC 2.4.1.1). Catalysed by glycogen phosphorylase: C5Q97_05705.
  UDP-glucuronate <=> UDP-D-galacturonate (R01385, EC 5.1.3.6). Catalysed by UDP-glucuronate 4-epimerase: C5Q97_06470.
  UDP-N-acetyl-alpha-D-glucosamine <=> UDP-N-acetyl-D-mannosamine (R00420, EC 5.1.3.14). Catalysed by UDP-N-acetylglucosamine 2-epimerase (non-hydrolysing): C5Q97_00230.
  Ubiquinone + NADH + H+ => Ubiquinol + NAD+. Ubiquinone + NADH + H+ + 4 H+ <=> Ubiquinol + NAD+ + 4 H+ (R11945, EC 7.1.1.2). Catalysed by NADH-quinone oxidoreductase subunit E: C5Q97_00730, C5Q97_09265, C5Q97_16965; NADH-quinone oxidoreductase subunit F: C5Q97_09270, C5Q97_16970; NADH-quinone oxidoreductase subunit G: C5Q97_00740.
  D-Ribose 5-phosphate <=> 5-Phospho-alpha-D-ribose 1-diphosphate. ATP + D-Ribose 5-phosphate <=> AMP + 5-Phospho-alpha-D-ribose 1-diphosphate (R01049, EC 2.7.6.1). Catalysed by ribose-phosphate pyrophosphokinase: C5Q97_11125.
  2-Oxoadipate <=> Glutaryl-CoA. 2-Oxoadipate + CoA + NAD+ <=> Glutaryl-CoA + CO2 + NADH + H+ (R01933, EC 1.2.1.-). Catalysed by dihydrolipoyl dehydrogenase: lpdA.
  6-Deoxy-6-sulfo-D-fructose <=> 6-Deoxy-6-sulfo-D-fructose 1-phosphate. ATP + 6-Deoxy-6-sulfo-D-fructose <=> ADP + 6-Deoxy-6-sulfo-D-fructose 1-phosphate (R10970, EC 2.7.1.184). Catalysed by sulfofructose kinase: C5Q97_21230.
  Malonyl-[acyl-carrier protein] + Hexadecanoyl-[acp] <=> 3-Oxostearoyl-[acp]. Hexadecanoyl-[acp] + Malonyl-[acyl-carrier protein] <=> 3-Oxostearoyl-[acp] + Acyl-carrier protein + CO2 (R07762, EC 2.3.1.179, 2.3.1.41). Catalysed by 3-oxoacyl-[acyl-carrier-protein] synthase I: C5Q97_00370; 3-oxoacyl-[acyl-carrier-protein] synthase II: fabF.
  3-Oxostearoyl-[acp] <=> (3R)-3-Hydroxyoctadecanoyl-[acyl-carrier protein]. 3-Oxostearoyl-[acp] + NADPH + H+ <=> (3R)-3-Hydroxyoctadecanoyl-[acyl-carrier protein] + NADP+ (R07763, EC 1.1.1.100). Catalysed by 3-oxoacyl-[acyl-carrier protein] reductase: C5Q97_03820, C5Q97_04050, C5Q97_04600, C5Q97_07520, C5Q97_11750, C5Q97_15365.
  (2E)-Octadecenoyl-[acp] <=> Octadecanoyl-[acyl-carrier protein]. (2E)-Octadecenoyl-[acp] + NADH + H+ <=> Octadecanoyl-[acyl-carrier protein] + NAD+ (R07765, EC 1.3.1.9). Catalysed by enoyl-[acyl-carrier protein] reductase II: C5Q97_19930.
  CoA <=> Acyl-carrier protein. CoA + Apo-[acyl-carrier protein] <=> Adenosine 3',5'-bisphosphate + Acyl-carrier protein (R01625, EC 2.7.8.7). Catalysed by holo-[acyl-carrier protein] synthase: acpS (C5Q97_12150).
  Pantetheine 4'-phosphate <=> Dephospho-CoA. Dephospho-CoA + H2O <=> Pantetheine 4'-phosphate + AMP (R03036, EC 3.6.1.9). Catalysed by nucleoside triphosphate diphosphatase: C5Q97_11080.
  Propanoyl-CoA <=> Propanoyl phosphate. Propanoyl-CoA + Orthophosphate <=> Propanoyl phosphate + CoA (R00921, EC 2.3.1.8). Catalysed by phosphate acetyltransferase: pta.
  L-Glutamate <=> L-Glutamine. L-Glutamine + H2O <=> L-Glutamate + Ammonia (R00256, EC 3.5.1.2, 6.3.5.5). Catalysed by carbamoyl-phosphate synthase large subunit: C5Q97_11060, carB; carbamoyl-phosphate synthase small subunit: C5Q97_19860; phosphoribosylformylglycinamidine synthase subunit PurQ / glutaminase: C5Q97_08195.
  L-Glutamate <=> D-Glutamate (R00260, EC 5.1.1.3). Catalysed by glutamate racemase: murI (C5Q97_14565).
  2-Oxoglutarate <=> L-Glutamate. 2 L-Glutamate + NADP+ <=> L-Glutamine + 2-Oxoglutarate + NADPH + H+ (R00114, EC 1.4.1.13). Catalysed by glutamate synthase (NADPH) large chain: C5Q97_19875; glutamate synthase (NADPH) small chain: C5Q97_19880.
  (4R)-4-Hydroxy-2-oxoglutarate <=> L-erythro-4-Hydroxyglutamate. L-erythro-4-Hydroxyglutamate + 2-Oxoglutarate <=> (4R)-4-Hydroxy-2-oxoglutarate + L-Glutamate (R05052, EC 2.6.1.1). Catalysed by aspartate aminotransferase: C5Q97_06725; aspartate aminotransferase: C5Q97_07415.
  Hydroxypyruvate <=> 2-Hydroxy-3-oxopropanoate (R01394, EC 5.3.1.22). Catalysed by hydroxypyruvate isomerase: C5Q97_00675.
  Ammonia <=> Hydroxylamine. Ammonia + NAD+ + H2O <=> Hydroxylamine + NADH + H+ (R00143, EC 1.7.99.1). Catalysed by hydroxylamine reductase: C5Q97_04865, C5Q97_07905.
  Acetate <=> Acetyl adenylate. ATP + Acetate <=> Diphosphate + Acetyl adenylate (R00316, EC 6.2.1.1). Catalysed by acetyl-CoA synthetase: C5Q97_19595.
